beta-Alanine metabolism in Brevundimonas subvibrioides (strain ATCC 15264 / DSM 4735 / LMG 14903 / NBRC 16000 / CB 81)
Subsystem of Path2Models BMID000000140284, a genome-scale metabolic model of Brevundimonas subvibrioides (strain ATCC 15264 / DSM 4735 / LMG 14903 / NBRC 16000 / CB 81). It holds 9 reactions and 15 genes.
The model assigns no subsystems; reactions are grouped by the KEGG pathway of their KEGG reaction, so a group may be only a fragment of its pathway. Arrows are two-way because the pipeline did not curate directions.

1. 4-aminobutanal:NAD+ 1-oxidoreductase, EC 1.2.1.-, 1.2.1.19, 1.2.1.3
   H2O + 4-ammoniobutanal + NAD(+) <=> 2 H(+) + NADH(2-) + 4-aminobutanoate  (intracellular)
   Genes: Bresu_0896 or Bresu_2007 or Bresu_2945
   KEGG R02549

2. 3-Oxopropanoate:NAD+ oxidoreductase (decarboxylating, CoA-acetylating), EC 1.2.1.-, 1.2.1.18, 1.2.1.27
   CoA + 3-oxopropanoate + NAD(+) <=> NADH(2-) + CO(2) + acetyl-CoA(4-)  (intracellular)
   Genes: Bresu_0030 or Bresu_2018 or MetaCyc_GHJJ_30_MONOMER or MetaCyc_GHJJ_2049_MONOMER
   KEGG R00705

3. 3-Oxopropanoate:NADP+ oxidoreductase (decarboxylating, CoA-acetylating), EC 1.2.1.-, 1.2.1.18
   CO(2) + acetyl-CoA(4-) + NADPH <=> CoA + 3-oxopropanoate + NADP(+)  (intracellular)
   Genes: Bresu_0030 or Bresu_2018
   KEGG R00706

4. L-aspartate 1-carboxy-lyase (beta-alanine-forming), EC 4.1.1.11, 4.1.1.15
   H(+) + L-aspartate(1-) <=> CO(2) + beta-alanine zwitterion  (intracellular)
   Genes: Bresu_2790 or MetaCyc_GHJJ_2839_MONOMER
   KEGG R00489

5. (R)-Pantoate:beta-alanine ligase (AMP-forming), EC 6.3.2.1
   H(+) + diphosphate(3-) + AMP + (R)-pantothenate <=> beta-alanine zwitterion + ATP + (R)-pantoate  (intracellular)
   Genes: Bresu_1576 or MetaCyc_GHJJ_1592_MONOMER
   KEGG R02473

6. 3-aminopropanal:NAD+ oxidoreductase, EC 1.2.1.-, 1.2.1.19, 1.2.1.3, 1.2.1.5, 1.2.1.8
   H2O + 3-ammoniopropanal + NAD(+) <=> 2 H(+) + NADH(2-) + beta-alanine zwitterion  (intracellular)
   Genes: Bresu_0896 or Bresu_2007 or Bresu_2945
   KEGG R00904

7. Propanoyl-CoA:(acceptor) 2,3-oxidoreductase, EC 1.3.8.7, 1.3.99.3
   H(+) + propionyl-CoA(4-) + FAD <=> H(+) + FADH2 + acryloyl-CoA(4-)  (intracellular)
   Genes: Bresu_0831
   KEGG R00924

8. 3-Hydroxypropionyl-CoA hydro-lyase, EC 4.2.1.116, 4.2.1.17
   H2O + acryloyl-CoA(4-) <=> 3-hydroxypropanoyl-CoA(4-)  (intracellular)
   Genes: Bresu_0610 or Bresu_1876
   KEGG R03045

9. S-adenosylmethioninamine:spermidine 3-aminopropyltransferase, EC 2.5.1.16, 2.5.1.22
   H(+) + 5'-S-methyl-5'-thioadenosine + spermine(4+) <=> spermidine(3+) + S-adenosylmethioninaminium  (intracellular)
   Genes: MetaCyc_GHJJ_1801_MONOMER
   KEGG R02869

Genes: Bresu_0896, Bresu_2007, Bresu_2945, Bresu_0831, Bresu_0610, Bresu_1876, Bresu_0030, Bresu_2018, MetaCyc_GHJJ_30_MONOMER, MetaCyc_GHJJ_2049_MONOMER, Bresu_1576, MetaCyc_GHJJ_1592_MONOMER, Bresu_2790, MetaCyc_GHJJ_2839_MONOMER, MetaCyc_GHJJ_1801_MONOMER